AGORA2 Enterococcus faecium UAA949: Aminosugar metabolism
Organism: Enterococcus faecium UAA949
11 reactions and 10 genes.

- N-acetyl-D-glucosamine + ATP → N-acetyl-D-glucosamine 6-phosphate(2-) + ADP + proton in the cytosol. N-Acetylglucosamine Kinase (EC 2.7.1.59), no gene assigned. Rhea 17420; KEGG R01201; MetaNetX MNXR95249.
- N-acetyl-D-glucosamine 6-phosphate(2-) + Water → Acetate + D-Glucosamine 6-phosphate in the cytosol. N-Acetylglucosamine-6-Phosphate Deacetylase (EC 3.5.1.25), encoded by UK9_RS06145. Rhea 22939; KEGG R02059; MetaNetX MNXR95528.
- D-Glucosamine 6-phosphate + Water → D-Fructose 6-phosphate + Ammonium in the cytosol. Glucosamine-6-Phosphate Deaminase (EC 3.5.99.6), encoded by UK9_RS11535. Rhea 12175; KEGG R00765; MetaNetX MNXR99905.
- D-Fructose 6-phosphate + L-glutamine → D-Glucosamine 6-phosphate + L-glutamate in the cytosol. Glutamine-Fructose-6-Phosphate Transaminase (EC 2.6.1.16), encoded by 1158644.3.1964.peg. MetaNetX MNXR100107.
- N-acetyl-D-mannosamine 6-phosphate(2-) ⇌ N-acetyl-D-glucosamine 6-phosphate(2-) in the cytosol. N-acetylmannosamine 6-phosphate epimerase (EC 5.1.3.9), encoded by UK9_RS07505. MetaNetX MNXR81674.
- N-acetyl-D-mannosamine + ATP → N-acetyl-D-mannosamine 6-phosphate(2-) + ADP + proton in the cytosol. N-Acetyl-D-Mannosamine Kinase (EC 2.7.1.60), encoded by UK9_RS10035. Rhea 25256; KEGG R02705; MetaNetX MNXR95805.
- N-Acetyl-D-glucosamine 1-phosphate + proton + UTP → Diphosphate + UDP-N-acetyl-alpha-D-glucosamine(2-) in the cytosol. UDP-N-Acetylglucosamine Diphosphorylase (EC 2.7.7.23), encoded by 1158644.3.1313_5_4.peg. MetaNetX MNXR105033.
- UDP-N-acetyl-alpha-D-glucosamine(2-) ⇌ UDP-N-acetyl-D-mannosamine in the cytosol. UDP-N-acetylglucosamine 2-epimerase (EC 5.1.3.14), no gene assigned. MetaNetX MNXR55976.
- UDP-N-acetyl-D-mannosamine + Undecaprenyl diphospho N-acetyl-glucosamine ⇌ N-Acetyl-beta-D-mannosaminyl-1,4-N-acetyl-D- glucosaminyldiphosphoundecaprenol + proton + UDP in the cytosol. beta-1,4-N-acetylmannosaminyltransferase (EC 2.4.1.187), no gene assigned. MetaNetX MNXR71097.
- UDP-N-acetyl-alpha-D-glucosamine(2-) ⇌ UDP-N-acetyl-D-galactosamine(2-) in the cytosol. UDP-N-Acetylglucosamine 4-Epimerase (EC 5.1.3.7), encoded by UK9_RS08595 or UK9_RS16280. MetaNetX MNXR55978.
- Phosphoenolpyruvate + UDP-N-acetyl-alpha-D-glucosamine(2-) ⇌ hydrogenphosphate + UDP-N-acetyl-3-O-(1-carboxyvinyl)-D-glucosamine in the cytosol. UDP-N-acetylglucosamine 1-carboxyvinyltransferase (EC 2.5.1.7), encoded by UK9_RS15375 or UK9_RS10055. MetaNetX MNXR55980.

Genes: UK9_RS06145, UK9_RS07505, UK9_RS10035, UK9_RS11535, 1158644.3.1964.peg, UK9_RS08595, UK9_RS16280, UK9_RS15375, UK9_RS10055, 1158644.3.1313_5_4.peg